A KEGG organism pathway
Organism: Acinetobacter baumannii AB031 (Prokaryotes > Bacteria > other Gammaproteobacteria > Acinetobacter)
Derived from the reference map by orthology, which does not show that the pathway is active here.

Reactions:
- UDP-glucose => UDP-glucuronate. UDP-glucose + H2O + 2 NAD+ <=> UDP-glucuronate + 2 NADH + 2 H+ (R00286, EC 1.1.1.22). Catalysed by UDPglucose 6-dehydrogenase: IX88_02635.
- D-Glucarate <=> 5-Dehydro-4-deoxy-D-glucarate. D-Glucarate <=> 5-Dehydro-4-deoxy-D-glucarate + H2O (R02752, EC 4.2.1.40). Catalysed by glucarate dehydratase: gudD (IX88_07750).
- 5-Dehydro-4-deoxy-D-glucarate <=> 2,5-Dioxopentanoate. 5-Dehydro-4-deoxy-D-glucarate <=> 2,5-Dioxopentanoate + H2O + CO2 (R02279, EC 4.2.1.41). Catalysed by 5-dehydro-4-deoxyglucarate dehydratase: IX88_07755.
- 2,5-Dioxopentanoate <=> 2-Oxoglutarate. 2,5-Dioxopentanoate + NADP+ + H2O <=> 2-Oxoglutarate + NADPH + H+ (R00264, EC 1.2.1.26). Catalysed by 2,5-dioxopentanoate dehydrogenase: IX88_07760, IX88_11170, IX88_11365.
- D-Glucarate <=> 2-Dehydro-3-deoxy-D-glucarate. D-Glucarate <=> 2-Dehydro-3-deoxy-D-glucarate + H2O (R08056, EC 4.2.1.40). Catalysed by glucarate dehydratase: gudD.
- L-Arabinonate <=> 2-Dehydro-3-deoxy-L-arabinonate. L-Arabinonate <=> 2-Dehydro-3-deoxy-L-arabinonate + H2O (R02522, EC 4.2.1.25). Catalysed by L-arabonate dehydrase: IX88_11380.
- D-Galactarate <=> 5-Dehydro-4-deoxy-D-glucarate. D-Galactarate <=> 5-Dehydro-4-deoxy-D-glucarate + H2O (R05608, EC 4.2.1.42). Catalysed by galactarate dehydratase: IX88_07740.

This pathway is Ascorbate and aldarate metabolism - Acinetobacter baumannii AB031.
KEGG pathway abaa00053
Class: Metabolism > Carbohydrate metabolism
